A KEGG organism pathway
Organism: Escherichia coli UM146 (Prokaryotes > Bacteria > Enterobacteria > Escherichia)
Genes are placed on KEGG's reference pathway by orthology. The organism may not use every step.

Reaction sequence 1:
Step 1: D-Glucose 1-phosphate => dTDP-glucose. dTTP + D-Glucose 1-phosphate <=> Diphosphate + dTDP-glucose (R02328, EC 2.7.7.24). Catalysed by glucose-1-phosphate thymidylyltransferase: UM146_06600, UM146_19085.
Step 2: dTDP-glucose => dTDP-4-oxo-6-deoxy-D-glucose. dTDP-glucose <=> dTDP-4-oxo-6-deoxy-D-glucose + H2O (R06513, EC 4.2.1.46). Catalysed by dTDP-glucose 4,6-dehydratase: UM146_06590, UM146_19080.
Step 3: dTDP-4-oxo-6-deoxy-D-glucose <=> dTDP-4-dehydro-beta-L-rhamnose (R06514, EC 5.1.3.13). Catalysed by dTDP-4-dehydrorhamnose 3,5-epimerase: UM146_06605.
Step 4: dTDP-4-dehydro-beta-L-rhamnose => dTDP-L-rhamnose. dTDP-L-rhamnose + NADP+ <=> dTDP-4-dehydro-beta-L-rhamnose + NADPH + H+ (R02777, EC 1.1.1.133). Catalysed by dTDP-4-dehydrorhamnose reductase: UM146_06595.

Compounds on the reference map, across all species:
D-Glucose 1-phosphate; dTDP-4-dehydro-beta-L-rhamnose; dTDP-glucose; dTDP-6-deoxy-beta-L-talose; dTDP-L-rhamnose; dTDP-4-amino-4,6-dideoxy-D-glucose; dTDP-D-glucuronate; dTDP-3,4-dioxo-2,6-dideoxy-D-glucose; dTDP-D-fucose; dTDP-4-dimethylamino-4,6-dideoxy-5-C-methyl-D-allose; dTDP-4-oxo-5-C-methyl-L-rhamnose; dTDP-4-amino-4,6-dideoxy-5-C-methyl-D-allose; dTDP-4-oxo-6-deoxy-D-glucose; dTDP-3-oxo-6-deoxy-D-glucose; dTDP-3-oxo-4,6-dideoxy-D-glucose; dTDP-3-amino-3,4,6-trideoxy-D-glucose; dTDP-D-desosamine; dTDP-6-deoxy-D-allose; dTDP-3-methyl-4-oxo-2,6-dideoxy-L-allose; dTDP-L-mycarose; Maltol; dTDP-L-megosamine; dTDP-L-olivose; dTDP-L-oleandrose; dTDP-4-oxo-2,6-dideoxy-D-glucose; dTDP-3-amino-3,6-dideoxy-D-glucose; dTDP-4-oxo-6-deoxy-D-allose; dTDP-4-oxo-2,6-dideoxy-L-mannose; dTDP-4-oxo-2,6-dideoxy-D-allose; dTDP-D-mycaminose; dTDP-3-amino-2,3,6-trideoxy-4-keto-D-glucose; dTDP-5-dimethyl-L-lyxose; dTDP-3-oxo-2,6-dideoxy-D-glucose; dTDP-2,6-dideoxy-D-kanosamine; dTDP-D-angolosamine; dTDP-4-oxo-2,3,6-trideoxy-D-glucose; dTDP-4-amino-2,3,4,6-tetradeoxy-D-glucose; dTDP-D-forosamine; dTDP-3-methyl-4-oxo-2,6-dideoxy-D-glucose; dTDP-3-amino-3,6-dideoxy-alpha-D-galactopyranose; dTDP-3-dimethylamino-3,6-dideoxy-alpha-D-galactopyranose; dTDP-3-dehydro-6-deoxy-alpha-D-galactopyranose; dTDP-3-acetamido-3,6-dideoxy-alpha-D-galactopyranose; dTDP-alpha-D-fucofuranose; dTDP-3-O-methyl-4-oxo-2,6-dideoxy-L-mannose; dTDP-3-N,N-dimethylamino-2,3,6-trideoxy-4-keto-D-glucose; dTDP-3-N,N-dimethylamino-4-oxo-2,3,6-trideoxy-L-allose; dTDP-4-hydroxyamino-4,6-dideoxy-alpha-D-glucose; dTDP-4-deoxy-4-thio-alpha-D-digitoxose; dTDP-3-O-methyl-beta-L-rhamnose; dTDP-4-oxo-alpha-D-xylose; dTDP-4-oxo-2-deoxy-alpha-D-pentos-2-ene; dTDP-4-oxo-2-deoxy-beta-L-xylose; dTDP-4-amino-2,4-dideoxy-beta-L-xylose; dTDP-4-methylamino-2,4-dideoxy-beta-L-xylose; dTDP-4-ethylamino-3-O-methyl-2,4-dideoxy-L-threo-pentopyranose; dTDP-3-methyl-4-oxo-alpha-D-ribopyranose; dTDP-madurosamine

This pathway is Polyketide sugar unit biosynthesis - Escherichia coli UM146.
KEGG pathway elu00523
Class: Metabolism > Metabolism of terpenoids and polyketides

Modules complete in this genome:
  dTDP-L-Rha biosynthesis, Glc-1P => dTDP-L-Rha (M00793)

Related pathways:
  Novobiocin biosynthesis; Amino sugar and nucleotide sugar metabolism; Streptomycin biosynthesis
